Pantothenate and CoA biosynthesis in Bacteroides sp. CAG:875 & sp. 2789STDY5834845 (metagenomic species pangenome msp_0101)
Subsystem of Gut microbiome atlas model msp_0101, a genome-scale metabolic model of Bacteroides sp. CAG:875 & sp. 2789STDY5834845 (metagenomic species pangenome msp_0101). It holds 14 reactions.
The model file names no subsystems; reactions are grouped by the subsystem or pathway that their identifiers have in BiGG, VMH, KEGG or MetaCyc, so a group may be only a fragment of its pathway.

1. 2-Acetolactate pyruvate-lyase (carboxylating) (rxn00003), EC 2.2.1.6, 4.1.3.18
   2 Pyruvate + H+ -> CO2 + ALCTT  (cytosol)

2. 2,3-Dihydroxy-3-methylbutanoate:NADP+ oxidoreductase (isomerizing) (rxn02186), EC 1.1.1.86
   NADPH + H+ + ALCTT -> NADP + 2,3-Dihydroxy-isovalerate  (cytosol)

3. 2,3-Dihydroxy-3-methylbutanoate hydro-lyase (rxn00898), EC 4.2.1.9
   2,3-Dihydroxy-isovalerate -> H2O + 3-Methyl-2-oxobutanoate  (cytosol)

4. 5,10-Methylenetetrahydrofolate:3-methyl-2-oxobutanoate (rxn00912), EC 2.1.2.11
   H2O + 3-Methyl-2-oxobutanoate + 5-10-Methylenetetrahydrofolate <-> Tetrahydrofolate + 2-Dehydropantoate  (cytosol)

5. (R)-Pantoate:NADP+ 2-oxidoreductase (rxn01790), EC 1.1.1.169
   NADPH + H+ + 2-Dehydropantoate -> NADP + Pantoate  (cytosol)

6. ATP:pantothenate 4'-phosphotransferase (rxn02128), EC 2.7.1.33, 2.7.1.34
   ATP + Pantetheine -> ADP + Phosphopantetheine  (cytosol)

7. ATP:pantetheine-4'-phosphate adenylyltransferase (rxn02175), EC 2.7.7.3
   ATP + Phosphopantetheine <-> PPi + Dephospho-CoA  (cytosol)

8. ATP:dephospho-CoA 3'-phosphotransferase (rxn00100), EC 2.7.1.24
   ATP + Dephospho-CoA -> ADP + CoA  (cytosol)

9. Dephospho-CoA nucleotidohydrolase (rxn02176), EC 3.6.1.9
   H2O + Dephospho-CoA -> AMP + Phosphopantetheine  (cytosol)

10. ATP:pantothenate 4'-phosphotransferase (rxn03047), EC 2.7.1.33
   ATP + N-Pantothenoylcysteine <-> ADP + (R)-4'-Phosphopantothenoyl-L-cysteine  (cytosol)

11. N-[(R)-4'-Phosphopantothenoyl]-L-cysteine carboxy-lyase (rxn02341), EC 4.1.1.36
   H+ + (R)-4'-Phosphopantothenoyl-L-cysteine -> CO2 + Phosphopantetheine  (cytosol)

12. CoA:apo-[acyl-carrier-protein] pantetheinephosphotransferase (rxn06023), EC 2.7.8.7
   CoA + apo-ACP -> Adenosine 3-5-bisphosphate + ACP  (cytosol)

13. ATP:pantothenate 4'-phosphotransferase (rxn12510), EC 2.7.1.33
   ATP + PAN -> ADP + 4-phosphopantothenate  (cytosol)

14. phosphopantothenate-cysteine ligase (rxn09177), EC 6.3.2.5
   CTP + L-Cysteine + 4-phosphopantothenate -> PPi + CMP + (R)-4'-Phosphopantothenoyl-L-cysteine  (cytosol)